pyrimidine ribonucleosides salvage I in an organism or community that the file does not name
Subsystem of CFT073 (PaulineGHG/aucomana), a genome-scale metabolic model of an organism or community that the file does not name. It holds 3 reactions and 3 genes.

1. Cytidine deaminase
   H+ + cytidine + H2O => uridine + ammonium  (cytosol)
   Genes: (c2675) or (c3082)

2. Uridine kinase
   ATP + uridine => H+ + UMP + ADP  (cytosol)
   Genes: c2593

3. Uridine kinase
   cytidine + ATP => CMP + ADP + H+  (cytosol)
   Genes: c2593

Genes: c2675, c3082, c2593